KBase model GCF_000062885.1: Inorganic Ion Transport and Metabolism
Organism: Saccharopolyspora erythraea NRRL 2338
11 reactions and 26 genes.
The model file names no subsystems; reactions are grouped by the subsystem or pathway that their identifiers have in BiGG, VMH, KEGG or MetaCyc, so a group may be only a fragment of its pathway.

1. nitrite transport in via proton symport, reversible
   H+ [extracellular space] + Nitrite [extracellular space] <=> H+ [cytosol] + Nitrite [cytosol]
   Genes: SACE_RS28080 and SACE_RS11810 and SACE_RS16775 and SACE_RS18415

2. Cadmium-translocating P-type ATPase, EC 3.6.3.3, 3.6.3.46, 3.A.3.-.-
   H2O [cytosol] + ATP [cytosol] + Cd2+ [cytosol] => ADP [cytosol] + Phosphate [cytosol] + H+ [cytosol] + Cd2+ [extracellular space]
   Genes: SACE_RS26950 and SACE_RS11785 and SACE_RS24105 and SACE_RS21970 and SACE_RS31805 and SACE_RS11840 and SACE_RS29880 and SACE_RS31865

3. FMNH2-dependent monooxygenase (sulfoacetate)
   O2 + FMNH2 + Sulfoacetate => H2O + Glyoxalate + FMN + H+ + Sulfite  (cytosol)
   Genes: SACE_RS24995

4. phosphate-transporting ATPase, EC 3.6.3.27, 3.A.1.7.-, 7.3.2.1
   H2O [cytosol] + ATP [cytosol] + Phosphate [extracellular space] <=> ADP [cytosol] + 2 Phosphate [cytosol] + H+ [cytosol]
   Genes: pstB and pstA and pstS and SACE_RS31510 and SACE_RS01435 and pstC and SACE_RS31515

5. zinc transport via ABC system, EC 3.A.1.15.-, 7.2.2.s
   H2O [cytosol] + ATP [cytosol] + Zn2+ [extracellular space] => ADP [cytosol] + Phosphate [cytosol] + Zn2+ [cytosol] + H+ [cytosol]
   Genes: SACE_RS02220 and SACE_RS02230 and SACE_RS02225

6. K(+)-importing ATPase, EC 3.6.3.10, 3.6.3.12, 7.2.2.d
   H2O [cytosol] + ATP [cytosol] + K+ [extracellular space] => ADP [cytosol] + Phosphate [cytosol] + H+ [cytosol] + K+ [cytosol]
   Genes: kdpB or kdpA or SACE_RS29200

7. FMN-dependent monooxygenase (taurine), EC 1.14.14.5
   O2 + Taurine + FMNH2 => H2O + FMN + H+ + Sulfite + Aminoacetaldehyde  (cytosol)
   Genes: SACE_RS24995

8. ATP phosphohydrolase (ferric-ion-transporting), EC 3.6.3.30, 7.2.2.e
   H2O [cytosol] + ATP [cytosol] + fe3 [extracellular space] => ADP [cytosol] + Phosphate [cytosol] + H+ [cytosol] + fe3 [cytosol]

9. Mercury (Hg+2) ABC transporter
   H2O [cytosol] + ATP [cytosol] + Hg2+ [cytosol] => ADP [cytosol] + Phosphate [cytosol] + H+ [cytosol] + Hg2+ [extracellular space]
   Genes: SACE_RS26950 and SACE_RS11785 and SACE_RS24105 and SACE_RS21970 and SACE_RS31805 and SACE_RS11840 and SACE_RS29880 and SACE_RS31865

10. FMNH2-dependent monooxygenase (ethanesulfonate)
   O2 + FMNH2 + ethanesulfonate => H2O + FMN + H+ + Acetaldehyde + Sulfite  (cytosol)
   Genes: SACE_RS24995

11. FMNH2-dependent monooxygenase, EC 1.14.14.5
   O2 + FMNH2 + Isethionate => H2O + FMN + H+ + Sulfite + Glycolaldehyde  (cytosol)
   Genes: SACE_RS24995